communityA_484018_6_modelXA_742823_3_model (LuisSoares/MMinte): Reactions with no subsystem (part 1 of 12)
Organism: Phocaeicola plebeius DSM 17135
2013 reactions and 1232 genes.

1. Propane 1 2 diol NAD oxidoreductase (modelA_rxn02209_c0)
   NAD + R 1 2 Propanediol ⇌ NADH + H + D Lactaldehyde  (cytosol_0)
   Genes: fig|484018.6.peg.1307

2. ATP phosphohydrolase (modelA_rxn00062_c0)
   H2O + ATP → ADP + Phosphate + H  (cytosol_0)
   Genes: fig|484018.6.peg.2973

3. beta D Galactosyl 1 4 beta D glucosylceramide galactohydrolase (modelA_rxn11567_c0)
   H2O + LacCer ⇌ Galactose + Glucocerebroside  (cytosol_0)
   Genes: (fig|484018.6.peg.980) or (fig|484018.6.peg.460) or (fig|484018.6.peg.912) or (fig|484018.6.peg.3320) or (fig|484018.6.peg.1350) or (fig|484018.6.peg.1330) or (fig|484018.6.peg.1641) or (fig|484018.6.peg.1367) or (fig|484018.6.peg.471) or (fig|484018.6.peg.2830) or (fig|484018.6.peg.3286) or (fig|484018.6.peg.984) or (fig|484018.6.peg.3341) or (fig|484018.6.peg.1670) or (fig|484018.6.peg.895) or (fig|484018.6.peg.1214) or (fig|484018.6.peg.1363) or (fig|484018.6.peg.1640) or (fig|484018.6.peg.3290) or (fig|484018.6.peg.3306) or (fig|484018.6.peg.3415) or (fig|484018.6.peg.45) or (fig|484018.6.peg.979) or (fig|484018.6.peg.488) or (fig|484018.6.peg.2133)

4. Lactose galactohydrolase (modelA_rxn00816_c0)
   H2O + LACT ⇌ D Glucose + Galactose  (cytosol_0)
   Genes: ((fig|484018.6.peg.980) or (fig|484018.6.peg.460) or (fig|484018.6.peg.912) or (fig|484018.6.peg.3320) or (fig|484018.6.peg.1350) or (fig|484018.6.peg.1330) or (fig|484018.6.peg.1641) or (fig|484018.6.peg.1367) or (fig|484018.6.peg.471) or (fig|484018.6.peg.2830) or (fig|484018.6.peg.3286) or (fig|484018.6.peg.984) or (fig|484018.6.peg.3341) or (fig|484018.6.peg.1670) or (fig|484018.6.peg.895) or (fig|484018.6.peg.1214) or (fig|484018.6.peg.1363) or (fig|484018.6.peg.1640) or (fig|484018.6.peg.3290) or (fig|484018.6.peg.3306) or (fig|484018.6.peg.3415) or (fig|484018.6.peg.45) or (fig|484018.6.peg.979) or (fig|484018.6.peg.488) or (fig|484018.6.peg.2133)) or ((fig|484018.6.peg.980) or (fig|484018.6.peg.460) or (fig|484018.6.peg.912) or (fig|484018.6.peg.3320) or (fig|484018.6.peg.1350) or (fig|484018.6.peg.1330) or (fig|484018.6.peg.1641) or (fig|484018.6.peg.1367) or (fig|484018.6.peg.471) or (fig|484018.6.peg.2830) or (fig|484018.6.peg.3286) or (fig|484018.6.peg.984) or (fig|484018.6.peg.3341) or (fig|484018.6.peg.1670) or (fig|484018.6.peg.895) or (fig|484018.6.peg.1214) or (fig|484018.6.peg.1363) or (fig|484018.6.peg.1640) or (fig|484018.6.peg.3290) or (fig|484018.6.peg.3306) or (fig|484018.6.peg.3415) or (fig|484018.6.peg.45) or (fig|484018.6.peg.979) or (fig|484018.6.peg.488) or (fig|484018.6.peg.2133))

5. Amylomaltase maltotetraose (modelA_rxn08127_c0)
   Maltose + Maltotetraose ⇌ D Glucose + Maltopentaose  (cytosol_0)
   Genes: fig|484018.6.peg.1157

6. cellotriose glucohydrolase (modelA_rxn01051_c0)
   H2O + Cellotriose ⇌ D Glucose + CELB  (cytosol_0)
   Genes: fig|484018.6.peg.3382

7. 1 4 beta D Glucan glucohydrolase (modelA_rxn02696_c0)
   H2O + Cellopentaose ⇌ D Glucose + Cellotetraose  (cytosol_0)
   Genes: fig|484018.6.peg.3382

8. D Glucoside glucohydrolase (modelA_rxn06403_c0)
   H2O + D Glucoside ⇌ D Glucose + ROH  (cytosol_0)
   Genes: fig|484018.6.peg.976

9. sucrose sucrose 1 beta D fructosyltransferase (modelA_rxn00012_c0)
   2 Sucrose ⇌ D Glucose + 1F beta D Fructosylsucrose  (cytosol_0)
   Genes: fig|484018.6.peg.1560

10. 1 4 beta D Glucan glucohydrolase (modelA_rxn03487_c0)
   H2O + Celloheptaose ⇌ D Glucose + Cellohexaose  (cytosol_0)
   Genes: fig|484018.6.peg.3382

11. D Glucose 1 phosphate D glucose 1 phosphate 6 phosphotransferase (modelA_rxn00013_c0)
   2 H + 2 Glucose 1 phosphate ⇌ D Glucose + D glucose 1 6 biphosphate  (cytosol_0)
   Genes: (fig|484018.6.peg.322) or (fig|484018.6.peg.206)

12. Amylomaltase maltopentaose (modelA_rxn08128_c0)
   Maltose + Maltopentaose ⇌ D Glucose + Maltohexaose  (cytosol_0)
   Genes: fig|484018.6.peg.1157

13. D Glucose 1 phosphate D glucose 1 phosphate 6 phosphotransferase (modelA_rxn00705_c0)
   2 H + 2 Glucose 1 phosphate ⇌ D Glucose + alpha D glucose 1 6 biphosphate  (cytosol_0)
   Genes: (fig|484018.6.peg.322) or (fig|484018.6.peg.206)

14. beta D Glucosyl 2 coumarinate glucohydrolase (modelA_rxn03402_c0)
   H2O + beta D Glucosyl 2 coumarinate ⇌ D Glucose + 2 Coumarinate  (cytosol_0)
   Genes: fig|484018.6.peg.976

15. Amylomaltase maltotriose (modelA_rxn08126_c0)
   Maltose + Amylotriose ⇌ D Glucose + Maltotetraose  (cytosol_0)
   Genes: fig|484018.6.peg.1157

16. 1 4 beta D Glucan glucohydrolase (modelA_rxn02695_c0)
   H2O + Cellotetraose ⇌ D Glucose + Cellotriose  (cytosol_0)
   Genes: fig|484018.6.peg.3382

17. D glucose aldose ketose isomerase (modelA_rxn00223_c0)
   D Glucose ⇌ D Fructose  (cytosol_0)
   Genes: (fig|484018.6.peg.22) or (fig|484018.6.peg.1776)

18. ATP D fructose 6 phosphotransferase (modelA_rxn00547_c0)
   ATP + D Fructose ⇌ ADP + H + D fructose 6 phosphate  (cytosol_0)
   Genes: fig|484018.6.peg.3477

19. ATP D fructose 6 phosphate 1 phosphotransferase (modelA_rxn00545_c0)
   ATP + D fructose 6 phosphate ⇌ ADP + H + D fructose 1 6 bisphosphate  (cytosol_0)
   Genes: (fig|484018.6.peg.2897) or (fig|484018.6.peg.1554) or (fig|484018.6.peg.2855)

20. ATP D fructose 1 phosphate 6 phosphotransferase (modelA_rxn01492_c0)
   ATP + D fructose 1 phosphate ⇌ ADP + H + D fructose 1 6 bisphosphate  (cytosol_0)
   Genes: fig|484018.6.peg.2009

21. D Fructose 1 6 bisphosphate 1 phosphohydrolase (modelA_rxn00549_c0)
   H2O + D fructose 1 6 bisphosphate → Phosphate + D fructose 6 phosphate  (cytosol_0)
   Genes: (fig|484018.6.peg.2622) or (fig|484018.6.peg.2028)

22. beta D Glucose 6 phosphate ketol isomerase (modelA_rxn02380_c0)
   beta D Glucose 6 phosphate ⇌ D fructose 6 phosphate  (cytosol_0)
   Genes: fig|484018.6.peg.1776

23. L glutamine D fructose 6 phosphate isomerase deaminating (modelA_rxn00555_c0)
   L Glutamine + D fructose 6 phosphate ⇌ L Glutamate + D Glucosamine phosphate  (cytosol_0)
   Genes: fig|484018.6.peg.3457

24. ATP L glutamate 5 phosphotransferase (modelA_rxn00179_c0)
   ATP + L Glutamate ⇌ ADP + L Glutamyl 5 phosphate  (cytosol_0)
   Genes: fig|484018.6.peg.3401

25. L glutamate 5 semialdehyde NADP 5 oxidoreductase phosphorylating (modelA_rxn02373_c0)
   NADPH + H + L Glutamyl 5 phosphate → NADP + Phosphate + L Glutamate5 semialdehyde  (cytosol_0)
   Genes: fig|484018.6.peg.3324

26. R03314 (modelA_rxn02374_c0)
   L Glutamate5 semialdehyde → H2O + H + 1 Pyrroline 5 carboxylate  (cytosol_0)
   Genes: unknown gene

27. L Proline NADP 5 oxidoreductase (modelA_rxn00931_c0)
   NADP + L Proline ⇌ NADPH + 2 H + 1 Pyrroline 5 carboxylate  (cytosol_0)
   Genes: fig|484018.6.peg.3371

28. L Proline NAD 5 oxidoreductase (modelA_rxn00929_c0)
   NAD + L Proline ⇌ NADH + 2 H + 1 Pyrroline 5 carboxylate  (cytosol_0)
   Genes: fig|484018.6.peg.3371

29. L Ornithine 2 oxo acid aminotransferase (modelA_rxn00467_c0)
   L Glutamate + L Glutamate5 semialdehyde → 2 Oxoglutarate + Ornithine  (cytosol_0)
   Genes: unknown gene

30. 5 Amino 2 oxopentanoate 2 oxoglutarate aminotransferase (modelA_rxn02320_c0)
   2 Oxoglutarate + L histidinol phosphate ⇌ L Glutamate + imidazole acetol phosphate  (cytosol_0)
   Genes: (fig|484018.6.peg.2029) and unknown gene

31. 10 Formyltetrahydrofolate L glutamate ligase ADP forming (modelA_rxn01210_c0)
   ATP + L Glutamate + 10 Formyltetrahydrofolate → ADP + Phosphate + H + 10 Formyl THF L glutamate  (cytosol_0)
   Genes: (fig|484018.6.peg.2012) and (fig|484018.6.peg.2012)

32. L glutamate tRNAGlu ligase AMP forming (modelA_rxn06937_c0)
   ATP + L Glutamate + tRNA Glu → PPi + AMP + H + L Glutamyl tRNA Glu  (cytosol_0)
   Genes: fig|484018.6.peg.1212

33. N2 Acetyl L ornithine 2 oxoglutarate aminotransferase (modelA_rxn01637_c0)
   2 Oxoglutarate + N Acetylornithine ⇌ L Glutamate + 2 Acetamido 5 oxopentanoate  (cytosol_0)
   Genes: (fig|484018.6.peg.3386) or (fig|484018.6.peg.1436)

34. L Isoleucine 2 oxoglutarate aminotransferase (modelA_rxn01575_c0)
   2 Oxoglutarate + L Isoleucine ⇌ L Glutamate + 3MOP  (cytosol_0)
   Genes: fig|484018.6.peg.2914

35. R05225 (modelA_rxn03540_c0)
   4 H2O + 4 ATP + 4 L Glutamine + Adenosyl cobyrinate diamide ⇌ 4 ADP + 4 Phosphate + 4 L Glutamate + 4 H + Adenosylcobyric acid  (cytosol_0)
   Genes: fig|484018.6.peg.2989

36. L glutamate NAD oxidoreductase deaminating (modelA_rxn00182_c0)
   H2O + NAD + L Glutamate ⇌ NADH + NH3 + 2 Oxoglutarate + H  (cytosol_0)
   Genes: fig|484018.6.peg.1760

37. 2 oxoglutaramate amidohydrolase (modelA_rxn00200_c0)
   H2O + 2 Oxoglutaramate ⇌ NH3 + 2 Oxoglutarate  (cytosol_0)
   Genes: fig|484018.6.peg.2814

38. L tyrosine 2 oxoglutarate aminotransferase (modelA_rxn00527_c0)
   2 Oxoglutarate + L Tyrosine ⇌ L Glutamate + p hydroxyphenylpyruvate  (cytosol_0)
   Genes: ((fig|484018.6.peg.1417) or (fig|484018.6.peg.28) or (fig|484018.6.peg.2543) or (fig|484018.6.peg.1782)) or (fig|484018.6.peg.2543) or ((fig|484018.6.peg.2029) and unknown gene)

39. 5 Formyltetrahydrofolate L glutamate N formiminotransferase (modelA_rxn02283_c0)
   L Glutamate + 5 Formyltetrahydrofolate ⇌ H + Tetrahydrofolate + N Formyl L glutamate  (cytosol_0)
   Genes: fig|484018.6.peg.2771

40. 5 10 Methylenetetrahydrofolate glycine hydroxymethyltransferase (modelA_rxn00692_c0)
   H2O + Glycine + 5 10 Methylenetetrahydrofolate ⇌ L Serine + Tetrahydrofolate  (cytosol_0)
   Genes: fig|484018.6.peg.1462

41. acetyl CoA L serine O acetyltransferase (modelA_rxn00423_c0)
   Acetyl CoA + L Serine → CoA + O Acetyl L serine  (cytosol_0)
   Genes: fig|484018.6.peg.1308

42. O3 acetyl L serine thiosulfate 2 amino 2 carboxyethyltransferase reducing L cysteine forming (modelA_rxn05733_c0)
   H2S2O3 + O Acetyl L serine + trdrd → Acetate + H + Sulfite + L Cysteine + trdox  (cytosol_0)
   Genes: fig|484018.6.peg.141

43. N Acetyl beta alanine amidohydrolase (modelA_rxn00658_c0)
   H2O + N Acetyl beta alanine ⇌ Acetate + beta Alanine  (cytosol_0)
   Genes: (fig|484018.6.peg.1145) or (fig|484018.6.peg.1144)

44. ATP acetate phosphotransferase (modelA_rxn00225_c0)
   ATP + Acetate ⇌ ADP + Acetylphosphate  (cytosol_0)
   Genes: fig|484018.6.peg.205

45. acetyl CoA phosphate acetyltransferase (modelA_rxn00173_c0)
   Phosphate + Acetyl CoA ⇌ CoA + Acetylphosphate  (cytosol_0)
   Genes: fig|484018.6.peg.204

46. N Acetyl D glucosamine 6 phosphate amidohydrolase (modelA_rxn01484_c0)
   H2O + N Acetyl D glucosamine 6 phosphate ⇌ Acetate + D Glucosamine phosphate  (cytosol_0)
   Genes: (fig|484018.6.peg.1145) or (fig|484018.6.peg.1144)

47. 3 hydroxy 3 4 methylpent 3 en 1 ylglutaryl CoA acetate lyase 7 methyl 3 oxooct 6 enoyl CoA forming (modelA_rxn07879_c0)
   3 Hydroxy 3 4 methylpent 3 en 1 ylglutaryl CoA ⇌ Acetate + 7 Methyl 3 oxo 6 octenoyl CoA  (cytosol_0)
   Genes: (fig|484018.6.peg.841) or (fig|484018.6.peg.1287)

48. N2 Acetyl L ornithine amidohydrolase (modelA_rxn00469_c0)
   H2O + N Acetylornithine ⇌ Acetate + Ornithine  (cytosol_0)
   Genes: fig|484018.6.peg.1183

49. N Acetyl D glucosamine amidohydrolase (modelA_rxn00891_c0)
   H2O + N Acetyl D glucosamine ⇌ Acetate + GLUM  (cytosol_0)
   Genes: fig|484018.6.peg.2814

50. L ornithine carboxy lyase putrescine forming (modelA_rxn00470_c0)
   Ornithine + H → CO2 + Putrescine  (cytosol_0)
   Genes: fig|484018.6.peg.2083

51. Spermidine synthase (modelA_rxn13085_c0)
   S Adenosyl L methionine + Putrescine → CO2 + 5 Methylthioadenosine + Spermidine  (cytosol_0)
   Genes: unknown gene

52. Methylthioadenosine methylthioribohydrolase (modelA_rxn01021_c0)
   H2O + 5 Methylthioadenosine ⇌ Adenine + 5 Methylthio D ribose  (cytosol_0)
   Genes: (fig|484018.6.peg.910) and (fig|484018.6.peg.910)

53. AMP phosphoribohydrolase (modelA_rxn00131_c0)
   H2O + AMP ⇌ ribose 5 phosphate + Adenine  (cytosol_0)
   Genes: fig|484018.6.peg.316

54. ATP D ribose 5 phosphate 1 phosphotransferase (modelA_rxn00771_c0)
   ATP + H + ribose 5 phosphate ⇌ ADP + Ribose 1 5 bisphosphate  (cytosol_0)
   Genes: fig|484018.6.peg.42

55. D ribose 5 phosphate aldose ketose isomerase (modelA_rxn00777_c0)
   ribose 5 phosphate ⇌ D Ribulose5 phosphate  (cytosol_0)
   Genes: fig|484018.6.peg.2118

56. D ribulose 5 phosphate formate lyase L 3 4 dihydroxybutan 2 one 4 phosphate forming (modelA_rxn05040_c0)
   D Ribulose5 phosphate → Formate + H + 3 4 dihydroxy 2 butanone4 phosphate  (cytosol_0)
   Genes: (fig|484018.6.peg.26) and (fig|484018.6.peg.26)

57. Formate dihydrofolate ligase ADP forming (modelA_rxn01604_c0)
   ATP + Formate + Dihydrofolate ⇌ ADP + Phosphate + 10 Formyldihydrofolate  (cytosol_0)
   Genes: fig|484018.6.peg.2823

58. formamidopyrimidine nucleoside triphosphate amidohydrolase (modelA_rxn03419_c0)
   H2O + Formamidopyrimidine nucleoside triphosphate ⇌ Formate + H + 2 5 Diaminopyrimidine nucleoside triphosphate  (cytosol_0)
   Genes: (fig|484018.6.peg.184) or (fig|484018.6.peg.3485)

59. propanoyl CoA formate C propanoyltransferase (modelA_rxn04794_c0)
   CoA + 2 Oxobutyrate ⇌ Formate + Propionyl CoA  (cytosol_0)
   Genes: fig|484018.6.peg.1802

60. Formate tetrahydrofolate ligase ADP forming (modelA_rxn00690_c0)
   ATP + Formate + Tetrahydrofolate ⇌ ADP + Phosphate + 10 Formyltetrahydrofolate  (cytosol_0)
   Genes: fig|484018.6.peg.351

61. 5 10 Methenyltetrahydrofolate 5 hydrolase decyclizing (modelA_rxn01211_c0)
   H2O + 5 10 Methenyltetrahydrofolate ⇌ H + 10 Formyltetrahydrofolate  (cytosol_0)
   Genes: (fig|484018.6.peg.351) or ((fig|484018.6.peg.1742) and (fig|484018.6.peg.1742))

62. 10 Formyltetrahydrofolate 5 phosphoribosyl 5 amino 4 imidazolecarboxamide formyltransferase (modelA_rxn03137_c0)
   10 Formyltetrahydrofolate + AICAR ⇌ Tetrahydrofolate + FAICAR  (cytosol_0)
   Genes: ((fig|484018.6.peg.2217) or (fig|484018.6.peg.2220)) and ((fig|484018.6.peg.2217) or (fig|484018.6.peg.2220))

63. 5 Methyltetrahydrofolate L homocysteine S methyltransferase (modelA_rxn00693_c0)
   Homocysteine + 5 Methyltetrahydrofolate ⇌ L Methionine + Tetrahydrofolate  (cytosol_0)
   Genes: (fig|484018.6.peg.1823) or (fig|484018.6.peg.1711)

64. ATP L methionine S adenosyltransferase (modelA_rxn00126_c0)
   H2O + ATP + L Methionine → Phosphate + PPi + S Adenosyl L methionine + H  (cytosol_0)
   Genes: fig|484018.6.peg.1001

65. Biotin synthase (modelA_rxn08180_c0)
   S Adenosyl L methionine + S + Dethiobiotin → L Methionine + H + BIOT + 5 Deoxyadenosine  (cytosol_0)
   Genes: fig|484018.6.peg.2097

66. L methionine oxidized thioredoxin S oxidoreductase (modelA_rxn06077_c0)
   H2O + L Methionine + trdox ⇌ L Methionine S oxide + trdrd  (cytosol_0)
   Genes: fig|484018.6.peg.1566

67. 2 Deoxyuridine 5 triphosphate oxydized thioredoxin 2 oxidoreductase (modelA_rxn05235_c0)
   CTP + trdrd → H2O + dCTP + trdox  (cytosol_0)
   Genes: fig|484018.6.peg.3432

68. ATP dCDP phosphotransferase (modelA_rxn01673_c0)
   ATP + dCDP ⇌ ADP + dCTP  (cytosol_0)
   Genes: fig|484018.6.peg.3215

69. dCTP cytidine 5 phosphotransferase (modelA_rxn01705_c0)
   dCTP + Cytidine ⇌ CMP + H + dCDP  (cytosol_0)
   Genes: (fig|484018.6.peg.2034) or (fig|484018.6.peg.2583)

70. ATP dCMP phosphotransferase (modelA_rxn01219_c0)
   ATP + H + dCMP ⇌ ADP + dCDP  (cytosol_0)
   Genes: (fig|484018.6.peg.1813) or (fig|484018.6.peg.2653) or (fig|484018.6.peg.2853)

71. dCTP uridine 5 phosphotransferase (modelA_rxn01674_c0)
   Uridine + dCTP ⇌ H + UMP + dCDP  (cytosol_0)
   Genes: (fig|484018.6.peg.2034) or (fig|484018.6.peg.2583)

72. dATP uridine 5 phosphotransferase (modelA_rxn01129_c0)
   dATP + Uridine ⇌ H + UMP + dADP  (cytosol_0)
   Genes: (fig|484018.6.peg.2034) or (fig|484018.6.peg.2583)

73. UDPMurAcoyl L Ala D gamma Glu L Lys D Ala D Ala undecaprenyl phosphate phospho N acetylmuramoyl pentapeptide transferase (modelA_rxn03903_c0)
   Undecaprenylphosphate + UDPMurAcoyl L Ala D gamma Glu L Lys D Ala D Ala ⇌ UMP + MurAcoyl L Ala D gamma Glu L Lys D Ala D Ala diphospho undecaprenol  (cytosol_0)
   Genes: fig|484018.6.peg.1170

74. dTTP uridine 5 phosphotransferase (modelA_rxn01516_c0)
   Uridine + TTP ⇌ H + UMP + dTDP  (cytosol_0)
   Genes: (fig|484018.6.peg.2034) or (fig|484018.6.peg.2583)

75. Uridine 5 monophosphate phosphohydrolase (modelA_rxn00708_c0)
   H2O + UMP → Phosphate + Uridine  (cytosol_0)
   Genes: (fig|484018.6.peg.39) or (fig|484018.6.peg.2680) or (fig|484018.6.peg.40)

76. UTP uridine 5 phosphotransferase (modelA_rxn00712_c0)
   UTP + Uridine ⇌ UDP + H + UMP  (cytosol_0)
   Genes: (fig|484018.6.peg.2034) or (fig|484018.6.peg.2583)

77. dGTP uridine 5 phosphotransferase (modelA_rxn01370_c0)
   dGTP + Uridine ⇌ H + UMP + dGDP  (cytosol_0)
   Genes: (fig|484018.6.peg.2034) or (fig|484018.6.peg.2583)

78. GTP uridine 5 phosphotransferase (modelA_rxn00713_c0)
   GTP + Uridine ⇌ GDP + H + UMP  (cytosol_0)
   Genes: (fig|484018.6.peg.2034) or (fig|484018.6.peg.3296) or (fig|484018.6.peg.2583)

79. ATP UMP phosphotransferase (modelA_rxn00119_c0)
   ATP + H + UMP ⇌ ADP + UDP  (cytosol_0)
   Genes: (fig|484018.6.peg.1082) or (fig|484018.6.peg.3421)

80. ATP uridine 5 phosphotransferase (modelA_rxn00709_c0)
   ATP + Uridine ⇌ ADP + H + UMP  (cytosol_0)
   Genes: (fig|484018.6.peg.2034) or (fig|484018.6.peg.3296) or (fig|484018.6.peg.2583)

81. UDP N acetylmuramoyl L alanyl gamma D glutamyl meso 2 6 diaminopimeloyl D alanyl D alanine undecaprenyl phosphate phospho N acetylmuramoyl pentapeptide transferase (modelA_rxn03904_c0)
   Undecaprenylphosphate + UDP N acetylmuramoyl L alanyl D glutamyl 6 carboxy L lysyl D alanyl D alanine ⇌ UMP + Undecaprenyl diphospho N acetylmuramoyl L alanyl D glutamyl meso 2 6 diaminopimeloyl D alanyl D alanine  (cytosol_0)
   Genes: fig|484018.6.peg.1170

82. dUTP uridine 5 phosphotransferase (modelA_rxn01679_c0)
   Uridine + dUTP ⇌ H + UMP + dUDP  (cytosol_0)
   Genes: (fig|484018.6.peg.2034) or (fig|484018.6.peg.2583)

83. ITP uridine 5 phosphotransferase (modelA_rxn00715_c0)
   ITP + Uridine ⇌ H + IDP + UMP  (cytosol_0)
   Genes: (fig|484018.6.peg.2034) or (fig|484018.6.peg.3296) or (fig|484018.6.peg.2583)

84. ITP oxaloacetate carboxy lyase adding ITP phosphoenolpyruvate forming (modelA_rxn00519_c0)
   Oxaloacetate + ITP ⇌ CO2 + Phosphoenolpyruvate + IDP  (cytosol_0)
   Genes: fig|484018.6.peg.331

85. phosphoenolpyruvate D arabinose 5 phosphate C 1 carboxyvinyltransferase phosphate hydrolysing 2 carboxy 2 oxoethyl forming (modelA_rxn02331_c0)
   H2O + Phosphoenolpyruvate + D Arabinose5 phosphate → Phosphate + 3 Deoxy D manno octulosonate8 phosphate  (cytosol_0)
   Genes: fig|484018.6.peg.2487

86. 3 Deoxy D manno octulosonate 8 phosphate 8 phosphohydrolase (modelA_rxn02404_c0)
   H2O + 3 Deoxy D manno octulosonate8 phosphate → Phosphate + KDO  (cytosol_0)
   Genes: fig|484018.6.peg.2747

87. CTP 3 deoxy D manno octulosonate cytidylyltransferase (modelA_rxn02405_c0)
   CTP + KDO → PPi + H + CMP KDO  (cytosol_0)
   Genes: (fig|484018.6.peg.3053) or (fig|484018.6.peg.2208)

88. CMP 3 deoxy D manno oct 2 ulosonate KDO lipid IVA 3 deoxy D manno oct 2 ulosonate transferase (modelA_rxn03439_c0)
   CMP KDO + KDO lipid IVA → CMP + H + kdo2 lipid iva  (cytosol_0)
   Genes: unknown gene

89. R05146 (modelA_rxn06865_c0)
   kdo2 lipid iva + Dodecanoyl ACP → Lauroyl KDO2 lipid IVA + ACP  (cytosol_0)
   Genes: fig|484018.6.peg.1542

90. R05075 (modelA_rxn06848_c0)
   Lauroyl KDO2 lipid IVA + Myristoyl ACP → kdo2 lipid a + ACP  (cytosol_0)
   Genes: unknown gene

91. RXN0 5118c (modelA_rxn08710_c0)
   3 H + kdo2 lipid a + ADP L glycero D manno heptose → ADP + heptosyl kdo2 lipidA  (cytosol_0)
   Genes: unknown gene

92. RXN0 5061c (modelA_rxn08711_c0)
   ADP L glycero D manno heptose + heptosyl kdo2 lipidA → ADP + heptosyl heptosyl kdo2 lipidA  (cytosol_0)
   Genes: unknown gene

93. LPS heptose kinase I LPS core synthesis (modelA_rxn08708_c0)
   ATP + heptosyl heptosyl kdo2 lipidA → ADP + 4 H + phospho heptosyl heptosyl kdo2 lipidA  (cytosol_0)
   Genes: unknown gene

94. heptosyltransferase III LPS core synthesis (modelA_rxn08712_c0)
   ADP L glycero D manno heptose + phospho heptosyl heptosyl kdo2 lipidA → ADP + heptosyl phospho heptosyl heptosyl kdo2 lipidA  (cytosol_0)
   Genes: unknown gene

95. LPS heptose kinase II LPS core synthesis (modelA_rxn08709_c0)
   ATP + heptosyl phospho heptosyl heptosyl kdo2 lipidA → ADP + H + phospho heptosyl phospho heptosyl heptosyl kdo2 lipidA  (cytosol_0)
   Genes: unknown gene

96. 3 deoxy D manno octulosonic acid transferase III LPS core biosynthesis (modelA_rxn08954_c0)
   CMP KDO + phospho heptosyl phospho heptosyl heptosyl kdo2 lipidA → CMP + H + kdo phospho heptosyl phospho heptosyl heptosyl kdo2 lipidA  (cytosol_0)
   Genes: unknown gene

97. rhamnosyltransferase I LPS core biosynthesis (modelA_rxn09225_c0)
   4 H + dTDP rhamnose + kdo phospho heptosyl phospho heptosyl heptosyl kdo2 lipidA → dTDP + inner core oligosaccharide lipid A  (cytosol_0)
   Genes: unknown gene

98. dTDP 3 dimethylamino 3 4 6 trideoxy alpha D glucopyranose 10 deoxymethynolide 3 dimethylamino 4 6 dideoxy alpha D glucosyltransferase (modelA_rxn04321_c0)
   dTDP D desosamine + 10 Deoxymethynolide ⇌ dTDP + YC 17  (cytosol_0)
   Genes: fig|484018.6.peg.3383

99. NAD kinase dTTP (modelA_rxn10060_c0)
   NAD + TTP ⇌ NADP + H + dTDP  (cytosol_0)
   Genes: fig|484018.6.peg.3407

100. dTDP 3 dimethylamino 3 4 6 trideoxy alpha D glucopyranose narbonolide 3 dimethylamino 4 6 dideoxy alpha D glucosyltransferase (modelA_rxn04322_c0)
   dTDP D desosamine + Narbonolide ⇌ dTDP + Narbomycin  (cytosol_0)
   Genes: fig|484018.6.peg.3383

101. dTTP cytidine 5 phosphotransferase (modelA_rxn01515_c0)
   TTP + Cytidine ⇌ CMP + H + dTDP  (cytosol_0)
   Genes: (fig|484018.6.peg.2034) or (fig|484018.6.peg.2583)

102. ATP dTDP phosphotransferase (modelA_rxn01512_c0)
   ATP + dTDP ⇌ ADP + TTP  (cytosol_0)
   Genes: fig|484018.6.peg.3215

103. dTTP alpha D glucose 1 phosphate thymidylyltransferase (modelA_rxn01675_c0)
   Glucose 1 phosphate + TTP ⇌ PPi + dTDPglucose  (cytosol_0)
   Genes: (fig|484018.6.peg.624) or (fig|484018.6.peg.2587)

104. dTDPglucose 4 6 hydro lyase (modelA_rxn01997_c0)
   dTDPglucose → H2O + dTDP 4 oxo 6 deoxy D glucose  (cytosol_0)
   Genes: (fig|484018.6.peg.1714) or (fig|484018.6.peg.627)

105. dTDP 4 dehydro 6 deoxy D glucose 3 5 epimerase (modelA_rxn02000_c0)
   dTDP 4 oxo 6 deoxy D glucose ⇌ dTDP 4 oxo L rhamnose  (cytosol_0)
   Genes: (fig|484018.6.peg.625) or (fig|484018.6.peg.2588)

106. dTDP 6 deoxy L mannose NADP 4 oxidoreductase (modelA_rxn02003_c0)
   NADP + dTDP rhamnose ⇌ NADPH + H + dTDP 4 oxo L rhamnose  (cytosol_0)
   Genes: ((fig|484018.6.peg.626) or (fig|484018.6.peg.543) or (fig|484018.6.peg.2919)) or ((fig|484018.6.peg.626) or (fig|484018.6.peg.543) or (fig|484018.6.peg.2919))

107. GramNegativeBiomass auto biomass (modelA_biomass0)
   35.5403 H2O + 40.1102 ATP + 0.00309647 NAD + 0.00309647 NADP + 0.00309647 CoA + 0.00309647 FAD + 0.00309647 Pyridoxal phosphate + 0.00309647 S Adenosyl L methionine + 0.219088 L Glutamate + 0.00309647 Heme + 0.00309647 Mn2 + 0.50987 Glycine + 0.00309647 Zn2 + 0.427934 L Alanine + 0.135407 GTP + 0.285438 L Lysine + 0.200831 L Aspartate + 0.00309647 GSH + 0.00309647 Sulfate + 0.246697 L Arginine + 0.0841036 CTP + 0.219088 L Glutamine + 0.179456 L Serine + 0.00309647 TPP + 0.00309647 Cu2 + 0.127801 L Methionine + 0.0908319 UTP + 0.00309647 Ca2 + 0.0472019 L Tryptophan + 0.154519 L Phenylalanine + 0.120677 L Tyrosine + 0.0761465 L Cysteine + 0.00309647 Tetrahydrofolate + 0.00309647 Cl + 0.375389 L Leucine + 0.0178481 dATP + 0.00309647 Putrescine + 0.0792636 L Histidine + 0.184355 L Proline + 0.200831 L Asparagine + 0.00309647 Co2 + 0.352233 L Valine + 0.211073 L Threonine + 0.00309647 Calomide + 0.00309647 10 Formyltetrahydrofolate + 0.00309647 K + 0.00309647 Riboflavin + 0.0141952 dGTP + 0.00309647 Mg + 0.00309647 Spermidine + 0.241799 L Isoleucine + 0.00309647 5 Methyltetrahydrofolate + 0.0141952 dCTP + 0.0178481 TTP + 0.00309647 Siroheme + 0.0250106 Bactoprenyl diphosphate + 0.00309647 Fe2 + 0.00309647 fe3 + 0.00309647 ACP + 0.00309647 2 Demethylmenaquinone 8 + 0.0250106 core oligosaccharide lipid A + 0.00309647 Menaquinone 8 + 0.010648 phosphatidylethanolamine dioctadecanoyl + 0.010648 Phosphatidylglycerol dioctadecanoyl + 0.00309647 Ubiquinone 8 + 0.0250106 Peptidoglycan polymer n subunits + 0.010648 Diisoheptadecanoylphosphatidylethanolamine + 0.010648 Dianteisoheptadecanoylphosphatidylethanolamine + 0.010648 Diisoheptadecanoylphosphatidylglycerol + 0.010648 Dianteisoheptadecanoylphosphatidylglycerol + 0.010648 Stearoylcardiolipin B subtilis + 0.010648 Isoheptadecanoylcardiolipin B subtilis + 0.010648 Anteisoheptadecanoylcardiolipin B subtilis + Protein biosynthesis + DNA replication + RNA transcription → 40 ADP + 39.9969 Phosphate + 0.484605 PPi + 40 H + 0.00309647 Dimethylbenzimidazole + 0.00309647 Cobinamide + Biomass + 0.00309647 apo ACP + 0.0250106 Peptidoglycan polymer n 1 subunits  (cytosol_0)

108. Nicotinate nucleotide dimethylbenzimidazole phospho D ribosyltransferase (modelA_rxn02897_c0)
   Nicotinate ribonucleotide + Dimethylbenzimidazole ⇌ H + Niacin + alpha Ribazole 5 phosphate  (cytosol_0)
   Genes: fig|484018.6.peg.2987

109. Nicotinate D ribonucleoside orthophosphate ribosyltransferase (modelA_rxn01647_c0)
   Phosphate + Nicotinate D ribonucleoside ⇌ H + Niacin + Ribose 1 phosphate  (cytosol_0)
   Genes: (fig|484018.6.peg.1515) or (fig|484018.6.peg.423)

110. Nicotinate D ribonucleotide diphosphate phosphoribosyltransferase (modelA_rxn01265_c0)
   PPi + Nicotinate ribonucleotide ⇌ PRPP + Niacin  (cytosol_0)
   Genes: fig|484018.6.peg.1560

111. IMP diphosphate phospho D ribosyltransferase (modelA_rxn00836_c0)
   PRPP + HYXN → PPi + H + IMP  (cytosol_0)
   Genes: fig|484018.6.peg.1083

112. IMP L aspartate ligase GDP forming (modelA_rxn00838_c0)
   GTP + L Aspartate + IMP → Phosphate + GDP + 2 H + Adenylosuccinate  (cytosol_0)
   Genes: fig|484018.6.peg.2160

113. N6 1 2 dicarboxyethylAMP AMP lyase fumarate forming (modelA_rxn00800_c0)
   Adenylosuccinate ⇌ AMP + Fumarate  (cytosol_0)
   Genes: (fig|484018.6.peg.3343) or (fig|484018.6.peg.3343)

114. 2 Nomega L argininosuccinate arginine lyase fumarate forming (modelA_rxn00802_c0)
   L Argininosuccinate ⇌ L Arginine + Fumarate  (cytosol_0)
   Genes: fig|484018.6.peg.823

115. R05465 (modelA_rxn03762_c0)
   L Arginine + Glyceraldehyde3 phosphate ⇌ Phosphate + H + L N2 2 Carboxyethylarginine  (cytosol_0)
   Genes: fig|484018.6.peg.3425

116. L arginine carboxy lyase agmatine forming (modelA_rxn00405_c0)
   L Arginine + H → CO2 + Agmatine  (cytosol_0)
   Genes: fig|484018.6.peg.1221

117. Agmatine iminohydrolase (modelA_rxn01029_c0)
   H2O + Agmatine → NH3 + N Carbamoylputrescine  (cytosol_0)
   Genes: fig|484018.6.peg.226

118. L Arginine amidinohydrolase (modelA_rxn00394_c0)
   H2O + L Arginine → Ornithine + Urea  (cytosol_0)
   Genes: fig|484018.6.peg.2913

119. L Citrulline N5 carbamoyldihydrolase (modelA_rxn00465_c0)
   H2O + 2 H + Citrulline ⇌ CO2 + NH3 + Ornithine  (cytosol_0)
   Genes: fig|484018.6.peg.2718

120. Biuret amidohydrolase (modelA_rxn03848_c0)
   H2O + H + Biuret ⇌ CO2 + NH3 + Urea  (cytosol_0)
   Genes: fig|484018.6.peg.1382

121. Urea amidohydrolase (modelA_rxn00101_c0)
   H2O + 2 H + Urea → CO2 + 2 NH3  (cytosol_0)
   Genes: fig|484018.6.peg.225

122. fumarate reductase (modelA_rxn08527_c0)
   Fumarate + Menaquinol 8 ⇌ Succinate + Menaquinone 8  (cytosol_0)
   Genes: (fig|484018.6.peg.950) or ((fig|484018.6.peg.949) and (fig|484018.6.peg.950))

123. fumarate reductase (modelA_rxn08528_c0)
   Fumarate + 2 Demethylmenaquinol 8 ⇌ Succinate + 2 Demethylmenaquinone 8  (cytosol_0)
   Genes: (fig|484018.6.peg.950) or ((fig|484018.6.peg.949) and (fig|484018.6.peg.950))

124. fumarate reductase complex ie FRD involved in anaerobic respiration repressed in aerobic respiration (modelA_rxn09272_c0)
   Succinate + Ubiquinone 8 ⇌ Fumarate + Ubiquinol 8  (cytosol_0)
   Genes: (fig|484018.6.peg.950) or ((fig|484018.6.peg.949) and (fig|484018.6.peg.950))

125. S malate hydro lyase fumarate forming (modelA_rxn00799_c0)
   L Malate ⇌ H2O + Fumarate  (cytosol_0)
   Genes: fig|484018.6.peg.77

126. 1 5 Phosphoribosyl 5 amino 4 N succinocarboxamide imidazole AMP lyase (modelA_rxn03136_c0)
   SAICAR ⇌ H + Fumarate + AICAR  (cytosol_0)
   Genes: (fig|484018.6.peg.3343) or (fig|484018.6.peg.3343)

127. Succinate acceptor oxidoreductase (modelA_rxn00288_c0)
   Fumarate + FADH2 → FAD + Succinate + H  (cytosol_0)
   Genes: (fig|484018.6.peg.949) and unknown gene and (fig|484018.6.peg.950)

128. quinone reductase (modelA_rxn08976_c0)
   NADH + H + 2 Demethylmenaquinone 8 → NAD + 2 Demethylmenaquinol 8  (cytosol_0)
   Genes: fig|484018.6.peg.2636

129. S adenosylmethione 2 demethylmenaquinone methyltransferase (modelA_rxn10094_c0)
   S Adenosyl L methionine + 2 Demethylmenaquinone 8 → S Adenosyl homocysteine + H + Menaquinone 8  (cytosol_0)
   Genes: unknown gene

130. R07481 (modelA_rxn07312_c0)
   S Adenosyl L methionine + Cycloartenol ⇌ S Adenosyl homocysteine + H + 24 Methylenecycloartanol  (cytosol_0)
   Genes: (fig|484018.6.peg.2398) or (fig|484018.6.peg.2799)

131. S Adenosyl L homocysteine homocysteinylribohydrolase (modelA_rxn00143_c0)
   H2O + S Adenosyl homocysteine ⇌ Adenine + S Ribosylhomocysteine  (cytosol_0)
   Genes: (fig|484018.6.peg.910) and (fig|484018.6.peg.910)

132. ATP 3 dephospho CoA 5 triphosphoribosyltransferase (modelA_rxn09320_c0)
   ATP + Dephospho CoA ⇌ Adenine + 2 5 triphosphoribosyl 3 dephospho CoA  (cytosol_0)
   Genes: fig|484018.6.peg.1510

133. AMP diphosphate phospho D ribosyltransferase (modelA_rxn00139_c0)
   PRPP + Adenine → PPi + AMP + H  (cytosol_0)
   Genes: fig|484018.6.peg.960

134. Adenosine phosphate alpha D ribosyltransferase (modelA_rxn01138_c0)
   Phosphate + Adenosine ⇌ Adenine + Ribose 1 phosphate  (cytosol_0)
   Genes: (fig|484018.6.peg.1515) or (fig|484018.6.peg.423)

135. Deoxyadenosine orthophosphate ribosyltransferase (modelA_rxn01859_c0)
   Phosphate + Deoxyadenosine ⇌ Adenine + deoxyribose 1 phosphate  (cytosol_0)
   Genes: (fig|484018.6.peg.1515) or (fig|484018.6.peg.423)

136. Deoxyguanosine orthophosphate ribosyltransferase (modelA_rxn01446_c0)
   Phosphate + Deoxyguanosine ⇌ Guanine + deoxyribose 1 phosphate  (cytosol_0)
   Genes: (fig|484018.6.peg.1515) or (fig|484018.6.peg.423)

137. guanosine phosphate alpha D ribosyltransferase (modelA_rxn01548_c0)
   Phosphate + Guanosine ⇌ Guanine + Ribose 1 phosphate  (cytosol_0)
   Genes: (fig|484018.6.peg.1515) or (fig|484018.6.peg.423)

138. GMP diphosphate 5 phospho alpha D ribosyltransferase (modelA_rxn00915_c0)
   PRPP + Guanine → PPi + H + GMP  (cytosol_0)
   Genes: fig|484018.6.peg.1083

139. Guanosine 5 monophosphate phosphohydrolase (modelA_rxn00913_c0)
   H2O + GMP → Phosphate + Guanosine  (cytosol_0)
   Genes: (fig|484018.6.peg.39) or (fig|484018.6.peg.2680) or (fig|484018.6.peg.40)

140. Guanosine aminohydrolase (modelA_rxn01547_c0)
   H2O + H + Guanosine ⇌ NH3 + Xanthosine  (cytosol_0)
   Genes: fig|484018.6.peg.2086

141. Xanthosine orthophosphate ribosyltransferase (modelA_rxn01649_c0)
   Phosphate + Xanthosine ⇌ XAN + Ribose 1 phosphate  (cytosol_0)
   Genes: (fig|484018.6.peg.1515) or (fig|484018.6.peg.423)

142. XMP pyrophosphate phosphoribosyltransferase (modelA_rxn01544_c0)
   PRPP + XAN → PPi + H + XMP  (cytosol_0)
   Genes: (fig|484018.6.peg.1083) or (fig|484018.6.peg.1193)

143. Xanthosine 5 phosphate phosphohydrolase (modelA_rxn01961_c0)
   H2O + XMP → Phosphate + Xanthosine  (cytosol_0)
   Genes: (fig|484018.6.peg.39) or (fig|484018.6.peg.2680) or (fig|484018.6.peg.40)

144. IMP NAD oxidoreductase (modelA_rxn00834_c0)
   H2O + NAD + IMP ⇌ NADH + H + XMP  (cytosol_0)
   Genes: fig|484018.6.peg.109

145. inosine phosphate alpha D ribosyltransferase (modelA_rxn01358_c0)
   Phosphate + Inosine ⇌ HYXN + Ribose 1 phosphate  (cytosol_0)
   Genes: (fig|484018.6.peg.1515) or (fig|484018.6.peg.423)

146. Deoxyinosine orthophosphate ribosyltransferase (modelA_rxn01985_c0)
   Phosphate + Deoxyinosine ⇌ HYXN + deoxyribose 1 phosphate  (cytosol_0)
   Genes: (fig|484018.6.peg.1515) or (fig|484018.6.peg.423)

147. deoxyuridine orthophosphate 2 deoxy D ribosyltransferase (modelA_rxn01799_c0)
   Phosphate + Deoxyuridine ⇌ Uracil + deoxyribose 1 phosphate  (cytosol_0)
   Genes: (fig|484018.6.peg.1515) or (fig|484018.6.peg.423)

148. uracil hydro lyase adding D ribose 5 phosphatepseudouridine 5 phosphate forming (modelA_rxn00776_c0)
   Uracil + ribose 5 phosphate → H2O + Pseudouridine 5 phosphate  (cytosol_0)
   Genes: ((fig|484018.6.peg.2720) and (fig|484018.6.peg.998)) or unknown genes and (fig|484018.6.peg.2072) and (fig|484018.6.peg.3330) and unknown gene and (fig|484018.6.peg.3344))

149. UMP diphosphate phospho alpha D ribosyltransferase (modelA_rxn00711_c0)
   Uracil + PRPP → PPi + H + UMP  (cytosol_0)
   Genes: (fig|484018.6.peg.1510) and unknown gene

150. N Ribosylnicotinamide orthophosphate ribosyltransferase (modelA_rxn01646_c0)
   Phosphate + N Ribosylnicotinamide ⇌ H + Nicotinamide + Ribose 1 phosphate  (cytosol_0)
   Genes: (fig|484018.6.peg.1515) or (fig|484018.6.peg.423)

151. D Ribose 1 5 phosphomutase (modelA_rxn00778_c0)
   Ribose 1 phosphate ⇌ ribose 5 phosphate  (cytosol_0)
   Genes: fig|484018.6.peg.1775

152. ATP D ribose 5 phosphotransferase (modelA_rxn00772_c0)
   ATP + D Ribose ⇌ ADP + H + ribose 5 phosphate  (cytosol_0)
   Genes: (fig|484018.6.peg.3275) or (fig|484018.6.peg.2360)

153. ATP D ribose 5 phosphate diphosphotransferase (modelA_rxn00770_c0)
   ATP + ribose 5 phosphate ⇌ AMP + H + PRPP  (cytosol_0)
   Genes: fig|484018.6.peg.3079

154. 1 5 phospho D ribosyl ATP diphosphate phospho alpha D ribosyl transferase (modelA_rxn00789_c0)
   ATP + PRPP → PPi + H + Phosphoribosyl ATP  (cytosol_0)
   Genes: fig|484018.6.peg.2031

155. Phosphoribosyl ATP pyrophosphohydrolase (modelA_rxn02834_c0)
   H2O + Phosphoribosyl ATP → PPi + 2 H + Phosphoribosyl AMP  (cytosol_0)
   Genes: (fig|484018.6.peg.2086) and (fig|484018.6.peg.2086)

156. 1 5 phospho D ribosyl AMP 1 6 hydrolase (modelA_rxn02835_c0)
   H2O + Phosphoribosyl AMP ⇌ phosphoribosylformiminoaicar phosphate  (cytosol_0)
   Genes: (fig|484018.6.peg.2086) and (fig|484018.6.peg.2086)

157. N 5 Phospho D ribosylformimino 5 amino 1 5 phospho D ribosyl 4 imidazolecarboxamide ketol isomerase (modelA_rxn03175_c0)
   H + phosphoribosylformiminoaicar phosphate ⇌ phosphoribulosylformimino AICAR phosphate  (cytosol_0)
   Genes: fig|484018.6.peg.2088

158. R04558 (modelA_rxn03135_c0)
   L Glutamine + phosphoribulosylformimino AICAR phosphate → L Glutamate + 2 H + D erythro imidazol glycerol phosphate + AICAR  (cytosol_0)
   Genes: (fig|484018.6.peg.2087) and (fig|484018.6.peg.2089)

159. methionyl aminopeptidase (modelA_rxn12634_c0)
   H2O + gly glu L ⇌ L Glutamate + Glycine  (cytosol_0)
   Genes: (fig|484018.6.peg.855) or (fig|484018.6.peg.280)

160. L Glutamate ammonia ligase ADP forming (modelA_rxn00187_c0)
   ATP + NH3 + L Glutamate → ADP + Phosphate + L Glutamine + H  (cytosol_0)
   Genes: (fig|484018.6.peg.2620) or (fig|484018.6.peg.1945)

161. L aspartate L glutamine amido ligase AMP forming (modelA_rxn00416_c0)
   H2O + ATP + L Aspartate + L Glutamine → PPi + AMP + L Glutamate + 2 H + L Asparagine  (cytosol_0)
   Genes: fig|484018.6.peg.1936

162. methionyl aminopeptidase (modelA_rxn12640_c0)
   H2O + ala L glu L ⇌ L Glutamate + L Alanine  (cytosol_0)
   Genes: (fig|484018.6.peg.855) or (fig|484018.6.peg.280)

163. 4 Hydroxy L glutamate 2 oxoglutarate aminotransferase (modelA_rxn02339_c0)
   2 Oxoglutarate + 4 Hydroxy L glutamate ⇌ L Glutamate + 4 Hydroxy 2 oxoglutarate  (cytosol_0)
   Genes: (fig|484018.6.peg.1417) or (fig|484018.6.peg.28) or (fig|484018.6.peg.2543) or (fig|484018.6.peg.1782)

164. N Formimino L glutamate formiminohydrolase (modelA_rxn01639_c0)
   L Glutamate + Formamide → H2O + N Formimino L glutamate  (cytosol_0)
   Genes: (fig|484018.6.peg.2217) or (fig|484018.6.peg.2220)

165. 5 Formiminotetrahydrofolate L glutamate N formiminotransferase (modelA_rxn01641_c0)
   L Glutamate + 5 Formiminotetrahydrofolate ⇌ Tetrahydrofolate + N Formimino L glutamate  (cytosol_0)
   Genes: fig|484018.6.peg.2771

166. S aminomethyldihydrolipoylprotein 6S tetrahydrofolate aminomethyltransferase ammonia forming (modelA_rxn06600_c0)
   Tetrahydrofolate + S Aminomethyldihydrolipoylprotein → NH3 + 5 10 Methylenetetrahydrofolate + Dihydrolipolprotein  (cytosol_0)
   Genes: (fig|484018.6.peg.3293) and (fig|484018.6.peg.1721)

167. 5 methyltetrahydrofolate NADP oxidoreductase (modelA_rxn00910_c0)
   NADP + 5 Methyltetrahydrofolate ⇌ NADPH + H + 5 10 Methylenetetrahydrofolate  (cytosol_0)
   Genes: fig|484018.6.peg.2181

168. 5 10 methylenetetrahydrofolate NADP oxidoreductase (modelA_rxn00907_c0)
   NADP + 5 10 Methylenetetrahydrofolate ⇌ NADPH + 5 10 Methenyltetrahydrofolate  (cytosol_0)
   Genes: (fig|484018.6.peg.1742) and (fig|484018.6.peg.1742)

169. 5 methyltetrahydrofolate NAD oxidoreductase (modelA_rxn04954_c0)
   NAD + 5 Methyltetrahydrofolate ⇌ NADH + H + 5 10 Methylenetetrahydrofolate  (cytosol_0)
   Genes: fig|484018.6.peg.2181

170. 5 10 Methylenetetrahydrofolate 3 methyl 2 oxobutanoate hydroxymethyltransferase (modelA_rxn00912_c0)
   H2O + 3 Methyl 2 oxobutanoate + 5 10 Methylenetetrahydrofolate ⇌ Tetrahydrofolate + 2 Dehydropantoate  (cytosol_0)
   Genes: (fig|484018.6.peg.2002) or ((fig|484018.6.peg.2217) or (fig|484018.6.peg.2220))